pyruvate fermentation to hexanol (engineered) in an organism or community that the file does not name
Subsystem of Mada106 (Talon-Jost/SynCom), a genome-scale metabolic model of an organism or community that the file does not name. It holds 34 reactions and 9 genes.

1. Acetyl-CoA:acetyl-CoA C-acetyltransferase, EC 2.3.1.16, 2.3.1.9
   2 Acetyl-CoA <-> CoA + Acetoacetyl-CoA  (cytosol)
   Genes: gnl_DSMZ_unitig_0_quiver_consensus_106268_105099 or gnl_DSMZ_unitig_0_quiver_consensus_1413812_1412655 or gnl_DSMZ_unitig_0_quiver_consensus_1456255_1457439 or gnl_DSMZ_unitig_0_quiver_consensus_39862_41064 or gnl_DSMZ_unitig_0_quiver_consensus_507328_508515

2. (S)-3-Hydroxybutanoyl-CoA:NAD+ oxidoreductase, EC 1.1.1.35
   NAD + (S)-3-Hydroxybutyryl-CoA <-> H+ + NADH + Acetoacetyl-CoA  (cytosol)
   Genes: gnl_DSMZ_unitig_0_quiver_consensus_41105_43258

3. butanoyl-CoA:acetyl-CoA C-butanoyltransferase, EC 2.3.1.9, 2.3.1.16
   Acetyl-CoA + Butyryl-CoA <-> CoA + 3-Oxohexanoyl-CoA  (cytosol)
   Genes: gnl_DSMZ_unitig_0_quiver_consensus_1456255_1457514 or gnl_DSMZ_unitig_0_quiver_consensus_2229361_2230407

4. (S)-Hydroxyhexanoyl-CoA:NAD+ oxidoreductase, EC 1.1.1.35
   NAD + (S)-Hydroxyhexanoyl-CoA <-> H+ + NADH + 3-Oxohexanoyl-CoA  (cytosol)
   Genes: gnl_DSMZ_unitig_0_quiver_consensus_41105_43258

5. (S)-3-Hydroxybutanoyl-CoA hydro-lyase, EC 4.2.1.55
   (S)-3-Hydroxybutyryl-CoA <-> H2O + Crotonyl-CoA  (cytosol)
   Genes: gnl_DSMZ_unitig_0_quiver_consensus_875199_875924

6. (3R)-3-Hydroxybutanoyl-CoA hydro-lyase, EC 4.2.1.55
   (R)-3-Hydroxybutanoyl-CoA <-> H2O + Crotonyl-CoA  (cytosol)
   Genes: gnl_DSMZ_unitig_0_quiver_consensus_875199_875924

7. rxn03874, EC 4.2.1.55
   H2O + H+ + Crotonyl-CoA <-> 3-Hydroxybutanoyl-CoA  (cytosol)
   Genes: gnl_DSMZ_unitig_0_quiver_consensus_875199_875924

8. (S)-3-Hydroxydodecanoyl-CoA hydro-lyase, EC 4.2.1.17
   (S)-3-Hydroxydodecanoyl-CoA <-> H2O + (2E)-Dodecenoyl-CoA  (cytosol)
   Genes: gnl_DSMZ_unitig_0_quiver_consensus_41105_43258

9. (S)-3-Hydroxyhexadecanoyl-CoA:NAD+ oxidoreductase, EC 1.1.1.35
   NAD + (S)-3-Hydroxyhexadecanoyl-CoA <-> H+ + NADH + 3-Oxopalmitoyl-CoA  (cytosol)
   Genes: gnl_DSMZ_unitig_0_quiver_consensus_41105_43258

10. (S)-3-Hydroxyhexadecanoyl-CoA hydro-lyase, EC 4.2.1.17
   (S)-3-Hydroxyhexadecanoyl-CoA <-> H2O + (2E)-Hexadecenoyl-CoA  (cytosol)
   Genes: gnl_DSMZ_unitig_0_quiver_consensus_41105_43258

11. (S)-3-Hydroxydodecanoyl-CoA:NAD+ oxidoreductase, EC 1.1.1.35
   NAD + (S)-3-Hydroxydodecanoyl-CoA <-> H+ + NADH + 3-Oxododecanoyl-CoA  (cytosol)
   Genes: gnl_DSMZ_unitig_0_quiver_consensus_41105_43258

12. (S)-Hydroxydecanoyl-CoA:NAD+ oxidoreductase, EC 1.1.1.35
   NAD + (S)-Hydroxydecanoyl-CoA <-> H+ + NADH + 3-Oxodecanoyl-CoA  (cytosol)
   Genes: gnl_DSMZ_unitig_0_quiver_consensus_41105_43258

13. (S)-Hydroxydecanoyl-CoA hydro-lyase, EC 4.2.1.17
   (S)-Hydroxydecanoyl-CoA <-> H2O + (2E)-Decenoyl-CoA  (cytosol)
   Genes: gnl_DSMZ_unitig_0_quiver_consensus_41105_43258

14. (S)-Hydroxyoctanoyl-CoA:NAD+ oxidoreductase, EC 1.1.1.35
   NAD + (S)-Hydroxyoctanoyl-CoA <-> H+ + NADH + 3-Oxooctanoyl-CoA  (cytosol)
   Genes: gnl_DSMZ_unitig_0_quiver_consensus_41105_43258

15. (S)-Hydroxyoctanoyl-CoA hydro-lyase, EC 4.2.1.17
   (S)-Hydroxyoctanoyl-CoA <-> H2O + (2E)-Octenoyl-CoA  (cytosol)
   Genes: gnl_DSMZ_unitig_0_quiver_consensus_41105_43258

16. (S)-Hydroxyhexanoyl-CoA hydro-lyase, EC 4.2.1.17
   (S)-Hydroxyhexanoyl-CoA <-> H2O + (2E)-Hexenoyl-CoA  (cytosol)
   Genes: gnl_DSMZ_unitig_0_quiver_consensus_41105_43258

17. 3alpha,7alpha,24-trihydroxy-5beta-cholestanoyl-CoA:NAD+ oxidoreductase, EC 1.1.1.35
   NAD + 3alpha,7alpha,24-Trihydroxy-5beta-cholestanoyl-CoA <-> H+ + NADH + 3alpha,7alpha-Dihydroxy-5beta-24-oxocholestanoyl-CoA  (cytosol)
   Genes: gnl_DSMZ_unitig_0_quiver_consensus_41105_43258

18. 3alpha,7alpha,12alpha,24-tetrahydroxy-5beta-cholestanoyl-CoA:NAD+ oxidoreductase, EC 1.1.1.35
   NAD + 3alpha,7alpha,12alpha,24-Tetrahydroxy-5beta-cholestanoyl-CoA <-> H+ + NADH + 3alpha,7alpha,12alpha-Trihydroxy-5beta-24-oxocholestanoyl-CoA  (cytosol)
   Genes: gnl_DSMZ_unitig_0_quiver_consensus_41105_43258

19. 3alpha,7alpha,12alpha,24-tetrahydroxy-5beta-cholestanoyl-CoA:NAD+ oxidoreductase, EC 1.1.1.35
   NAD + (24R,25R)-3alpha,7alpha,12alpha,24-Tetrahydroxy-5beta-cholestan-26- oyl-CoA <-> H+ + NADH + 3alpha,7alpha,12alpha-Trihydroxy-5beta-24-oxocholestanoyl-CoA  (cytosol)
   Genes: gnl_DSMZ_unitig_0_quiver_consensus_41105_43258

20. (3S)-3-Hydroxyacyl-CoA:NAD+ oxidoreductase, EC 1.1.1.35
   NAD + (Hydroxymethylphenyl)succinyl-CoA <-> H+ + NADH + Benzoylsuccinyl-CoA  (cytosol)
   Genes: gnl_DSMZ_unitig_0_quiver_consensus_41105_43258

21. (S)-3-hydroxyacyl-CoA:NAD+ oxidoreductase, EC 1.1.1.35
   H+ + NADH + 3-Oxoadipyl-CoA -> NAD + (3S)-3-Hydroxyadipyl-CoA  (cytosol)
   Genes: gnl_DSMZ_unitig_0_quiver_consensus_41105_43258

22. (3S)-3-Hydroxyacyl-CoA:NAD+ oxidoreductase, EC 1.1.1.35
   NAD + (S)-3-Hydroxyacyl-CoA <-> H+ + NADH + 3-Oxoacyl-CoA  (cytosol)
   Genes: gnl_DSMZ_unitig_0_quiver_consensus_41105_43258

23. (3S)-3-Hydroxyacyl-CoA hydro-lyase, EC 4.2.1.17
   (S)-3-Hydroxyacyl-CoA <-> H2O + trans-2-Enoyl-CoA  (cytosol)
   Genes: gnl_DSMZ_unitig_0_quiver_consensus_41105_43258

24. (S)-3-Hydroxytetradecanoyl-CoA:NAD+ oxidoreductase, EC 1.1.1.35
   H+ + NADH + 3-Oxotetradecanoyl-CoA -> NAD + (S)-3-Hydroxytetradecanoyl-CoA  (cytosol)
   Genes: gnl_DSMZ_unitig_0_quiver_consensus_41105_43258

25. (S)-3-Hydroxytetradecanoyl-CoA hydro-lyase, EC 4.2.1.17
   (S)-3-Hydroxytetradecanoyl-CoA <-> H2O + (2E)-Tetradecenoyl-CoA  (cytosol)
   Genes: gnl_DSMZ_unitig_0_quiver_consensus_41105_43258

26. rxn07679, EC 4.2.1.17
   3-Hydroxy-OPC8-CoA <-> H2O + trans-2-Enoyl-OPC8-CoA  (cytosol)
   Genes: gnl_DSMZ_unitig_0_quiver_consensus_41105_43258

27. rxn07680, EC 1.1.1.35
   NAD + 3-Hydroxy-OPC8-CoA <-> H+ + NADH + 3-Oxo-OPC8-CoA  (cytosol)
   Genes: gnl_DSMZ_unitig_0_quiver_consensus_41105_43258

28. rxn07683, EC 4.2.1.17
   3-Hydroxy-OPC6-CoA <-> H2O + trans-2-Enoyl-OPC6-CoA  (cytosol)
   Genes: gnl_DSMZ_unitig_0_quiver_consensus_41105_43258

29. rxn07684, EC 1.1.1.35
   NAD + 3-Hydroxy-OPC6-CoA <-> H+ + NADH + 3-Oxo-OPC6-CoA  (cytosol)
   Genes: gnl_DSMZ_unitig_0_quiver_consensus_41105_43258

30. rxn07687, EC 4.2.1.17
   3-Hydroxy-OPC4-CoA <-> H2O + trans-2-Enoyl-OPC4-CoA  (cytosol)
   Genes: gnl_DSMZ_unitig_0_quiver_consensus_41105_43258

31. rxn07688, EC 1.1.1.35
   NAD + 3-Hydroxy-OPC4-CoA <-> H+ + NADH + 3-Oxo-OPC4-CoA  (cytosol)
   Genes: gnl_DSMZ_unitig_0_quiver_consensus_41105_43258

32. 3-hydroxy-5-methylhex-4-enoyl-CoA:NAD+ oxidoreductase, EC 1.1.1.35
   NAD + 3-Hydroxy-5-methylhex-4-enoyl-CoA <-> H+ + NADH + 5-Methyl-3-oxo-4-hexenoyl-CoA  (cytosol)
   Genes: gnl_DSMZ_unitig_0_quiver_consensus_41105_43258

33. 3-hydroxyacyl-CoA dehydrogenase (3-oxooctadecanoyl-CoA), EC 1.1.1.35
   NAD + (S)-3-Hydroxyoctadecanoyl-CoA -> H+ + NADH + 3-Oxostearoyl-CoA  (cytosol)
   Genes: gnl_DSMZ_unitig_0_quiver_consensus_41105_43258

34. 3-Hydroxy-2-methylpropanoate:NAD+ oxidoreductase, EC 1.1.1.35
   NAD + (2R)-3-hydroxy-2-methylpropanoate <-> H+ + NADH + (2S)-2-methyl-3-oxopropanoate  (cytosol)
   Genes: gnl_DSMZ_unitig_0_quiver_consensus_41105_43258

Genes: gnl_DSMZ_unitig_0_quiver_consensus_106268_105099, gnl_DSMZ_unitig_0_quiver_consensus_1413812_1412655, gnl_DSMZ_unitig_0_quiver_consensus_1456255_1457439, gnl_DSMZ_unitig_0_quiver_consensus_39862_41064, gnl_DSMZ_unitig_0_quiver_consensus_507328_508515, gnl_DSMZ_unitig_0_quiver_consensus_1456255_1457514, gnl_DSMZ_unitig_0_quiver_consensus_2229361_2230407, gnl_DSMZ_unitig_0_quiver_consensus_41105_43258, gnl_DSMZ_unitig_0_quiver_consensus_875199_875924